Terpenoid backbone biosynthesis in Helicobacter pylori F32
Subsystem of AGORA2 Helicobacter pylori F32, a genome-scale metabolic model of Helicobacter pylori F32, version 2.01. It holds 14 reactions and 10 genes.
Reactions are grouped by the subsystem they have in other AGORA2 strains.

1. 1-deoxy-D-xylulose 5-phosphate synthase (DXPS), EC 4.1.3.37
   Glyceraldehyde 3-phosphate + H+ + Pyruvate => CO2 + 1-deoxy-D-xylulose 5-phosphate  (cytoplasm)
   Genes: 102608.4.1010.peg

2. 1-deoxy-D-xylulose reductoisomerase, reversible (DXPRIr), EC 1.1.1.267
   1-deoxy-D-xylulose 5-phosphate + H+ + NADPH <=> 2-C-methyl-D-erythritol 4-phosphate + NADP+  (cytoplasm)
   Genes: HPF32_RS01145 or WP_000260787.1

3. 2-C-methyl-D-erythritol 4-phosphate cytidylyltransferase (MEPCT), EC 2.7.7.60
   2-C-methyl-D-erythritol 4-phosphate + CTP + H+ => 4-(cytidine 5-diphospho)-2-C-methyl-D-erythritol + Diphosphate  (cytoplasm)
   Genes: HPF32_RS04505

4. 4-(cytidine 5-diphospho)-2-C-methyl-D-erythritol kinase (CDPMEK), EC 2.7.1.148
   4-(cytidine 5-diphospho)-2-C-methyl-D-erythritol + ATP => 2-phospho-4-(cytidine 5-diphospho)-2-C-methyl-D-erythritol + ADP + H+  (cytoplasm)
   Genes: HPF32_RS06885

5. 2-C-methyl-D-erythritol 2,4-cyclodiphosphate synthase (MECDPS), EC 4.6.1.12
   2-phospho-4-(cytidine 5-diphospho)-2-C-methyl-D-erythritol => 2-C-methyl-D-erythritol 2,4-cyclodiphosphate + CMP  (cytoplasm)
   Genes: HPF32_RS04505

6. 2C-methyl-D-erythritol 2,4 cyclodiphosphate dehydratase (MECDPDH2), EC 1.17.7.1
   2-C-methyl-D-erythritol 2,4-cyclodiphosphate + NADH => 1-hydroxy-2-methyl-2-(E)-butenyl 4-diphosphate + H2O + NAD+  (cytoplasm)
   Genes: HPF32_RS03120

7. 1-hydroxy-2-methyl-2-(E)-butenyl 4-diphosphate reductase (dmpp) (DMPPS), EC 1.17.1.2
   1-hydroxy-2-methyl-2-(E)-butenyl 4-diphosphate + H+ + NADH => Dimethylallyl diphosphate + H2O + NAD+  (cytoplasm)
   Genes: HPF32_RS01785 or WP_000403560.1

8. 4-hydroxy-3-methylbut-2-enyl diphosphate reductase (NADP), reversible (DMPPS2r), EC 1.17.1.2
   1-hydroxy-2-methyl-2-(E)-butenyl 4-diphosphate + H+ + NADPH <=> Dimethylallyl diphosphate + H2O + NADP+  (cytoplasm)
   Genes: WP_000403560.1 or HPF32_RS01785

9. dimethylallyl-diphosphate:leachianone-G 2-dimethylallyltransferase (LCNGDMAT)
   Dimethylallyl diphosphate + Leachianone G <=> Diphosphate + Sophoraflavanone G  (cytoplasm)
   Genes: WP_041202568.1 or HPF32_RS06735

10. 1-hydroxy-2-methyl-2-(E)-butenyl 4-diphosphate reductase (ipdp) (IPDPS), EC 1.17.1.2
   1-hydroxy-2-methyl-2-(E)-butenyl 4-diphosphate + H+ + NADH => H2O + Isopentenyl diphosphate + NAD+  (cytoplasm)
   Genes: WP_000403560.1 or HPF32_RS01785

11. all-trans-Heptaprenyltransferase (HETT), EC 2.5.1.90
   all-trans-Heptaprenyl diphosphate + Isopentenyl diphosphate => all-trans-Octaprenyl diphosphate + Diphosphate  (cytoplasm)

12. trans-hexaprenyltranstransferase (HEXTT), EC 2.5.1.30
   all-trans-Hexaprenyl diphosphate + Isopentenyl diphosphate => all-trans-Heptaprenyl diphosphate + Diphosphate  (cytoplasm)

13. Hexaprenyl-pyrophosphate-synthase (IPFPHS), EC 2.5.1.83
   Farnesyl diphosphate + 3 Isopentenyl diphosphate => all-trans-Hexaprenyl diphosphate + 3 Diphosphate  (cytoplasm)

14. isopentenyl-diphosphateNAD(P)+ oxidoreductase (IPDPS2), EC 1.17.1.2
   1-hydroxy-2-methyl-2-(E)-butenyl 4-diphosphate + H+ + NADPH => H2O + Isopentenyl diphosphate + NADP+  (cytoplasm)
   Genes: HPF32_RS01785 or WP_000403560.1

Genes: HPF32_RS06885, HPF32_RS01785, WP_000403560.1, HPF32_RS01145, WP_000260787.1, 102608.4.1010.peg, WP_041202568.1, HPF32_RS06735, HPF32_RS03120, HPF32_RS04505